A KEGG organism pathway
Organism: Mycobacterium leprae TN (Prokaryotes > Bacteria > Actinomycetota > Mycobacterium)
The steps and any description are KEGG's general ones. This genome's genes are matched to them by orthology.
Only part of this genome's gene assignments is listed here.

Reaction sequence 1
1) L-Glutamyl-tRNA(Glu) => (S)-4-Amino-5-oxopentanoate. L-Glutamyl-tRNA(Glu) + NADPH + H+ <=> (S)-4-Amino-5-oxopentanoate + tRNA(Glu) + NADP+ (R04109, EC 1.2.1.70). Catalysed by glutamyl-tRNA reductase: hemA (ML2422).
2) (S)-4-Amino-5-oxopentanoate => 5-Aminolevulinate. 5-Aminolevulinate <=> (S)-4-Amino-5-oxopentanoate (R02272, EC 5.4.3.8). Catalysed by glutamate-1-semialdehyde 2,1-aminomutase: hemL (ML2414).
3) 5-Aminolevulinate => Porphobilinogen. 2 5-Aminolevulinate <=> Porphobilinogen + 2 H2O (R00036, EC 4.2.1.24). Catalysed by porphobilinogen synthase: hemB (ML2419).
4) Porphobilinogen => Hydroxymethylbilane. 4 Porphobilinogen + H2O <=> Hydroxymethylbilane + 4 Ammonia (R00084, EC 2.5.1.61). Catalysed by hydroxymethylbilane synthase: hemC (ML2421).
5) Hydroxymethylbilane => Uroporphyrinogen III. Hydroxymethylbilane <=> Uroporphyrinogen III + H2O (R03165, EC 4.2.1.75). Catalysed by uroporphyrinogen III methyltransferase / synthase: hemD (ML2420).
6) Uroporphyrinogen III => Coproporphyrinogen III. Uroporphyrinogen III <=> Coproporphyrinogen III + 4 CO2 (R03197, EC 4.1.1.37). Catalysed by uroporphyrinogen decarboxylase: hemE (ML1043).
7) Coproporphyrinogen III => Coproporphyrin III. Coproporphyrinogen III + 3 Oxygen <=> Coproporphyrin III + 3 Hydrogen peroxide (R04178, EC 1.3.3.15). Catalysed by protoporphyrinogen/coproporphyrinogen III oxidase: hemY (ML1044).
8) Coproporphyrin III => Fe-coproporphyrin III. Fe-coproporphyrin III + 2 H+ <=> Coproporphyrin III + Fe2+ (R11329, EC 4.99.1.9). Catalysed by protoporphyrin/coproporphyrin ferrochelatase: hemZ (ML1805).
9) Fe-coproporphyrin III => Heme. Fe-coproporphyrin III + 2 Hydrogen peroxide <=> Heme + 2 CO2 + 4 H2O (R11522, EC 1.3.98.5). Catalysed by hydrogen peroxide-dependent heme synthase: ML1045.

Reaction sequence 2
1) UMP <=> UDP. ATP + UMP <=> ADP + UDP (R00158, EC 2.7.4.22). Catalysed by uridylate kinase: ML1591.
2) UDP <=> UTP. ATP + UDP <=> ADP + UTP (R00156, EC 2.7.4.6). Catalysed by nucleoside-diphosphate kinase: ndk (ML1469).
3) UTP => CTP. ATP + UTP + Ammonia <=> ADP + Orthophosphate + CTP (R00571, EC 6.3.4.2). Catalysed by CTP synthase: pyrG (ML1363). Alternatively: ATP + UTP + L-Glutamine + H2O <=> ADP + Orthophosphate + CTP + L-Glutamate (R00573, EC 6.3.4.2). Catalysed by CTP synthase: pyrG.
4) CTP <=> CDP. ATP + CDP <=> ADP + CTP (R00570, EC 2.7.4.6). Catalysed by nucleoside-diphosphate kinase: ndk.

Reaction sequence 3
1) L-Aspartate => Iminoaspartate. L-Aspartate + Oxygen <=> Iminoaspartate + Hydrogen peroxide (R00481, EC 1.4.3.16). Catalysed by L-aspartate oxidase: nadB (ML1226).
2) Iminoaspartate => Quinolinate. Quinolinate + 2 H2O + Orthophosphate <=> Iminoaspartate + Glycerone phosphate (R04292, EC 2.5.1.72). Catalysed by quinolinate synthase: nadA (ML1225).
3) Quinolinate => Nicotinate D-ribonucleotide. Nicotinate D-ribonucleotide + Diphosphate + CO2 <=> Quinolinate + 5-Phospho-alpha-D-ribose 1-diphosphate (R03348, EC 2.4.2.19). Catalysed by nicotinate-nucleotide pyrophosphorylase (carboxylating): nadC (ML1227).
4) Nicotinate D-ribonucleotide => Deamino-NAD+. ATP + Nicotinate D-ribonucleotide <=> Diphosphate + Deamino-NAD+ (R03005, EC 2.7.7.18). Catalysed by nicotinate-nucleotide adenylyltransferase: ML1454.
5) Deamino-NAD+ => NAD+. ATP + Deamino-NAD+ + L-Glutamine + H2O <=> AMP + Diphosphate + NAD+ + L-Glutamate (R00257, EC 6.3.5.1). Catalysed by NAD+ synthase (glutamine-hydrolysing): ML1463.

Reaction sequence 4
1) Pantothenate => D-4'-Phosphopantothenate. ATP + Pantothenate <=> ADP + D-4'-Phosphopantothenate (R03018, EC 2.7.1.33). Catalysed by type I pantothenate kinase: coaA (ML1954); type III pantothenate kinase: ML0232.
2) D-4'-Phosphopantothenate => (R)-4'-Phosphopantothenoyl-L-cysteine. CTP + D-4'-Phosphopantothenate + L-Cysteine <=> CMP + Diphosphate + (R)-4'-Phosphopantothenoyl-L-cysteine (R04231, EC 6.3.2.5). Catalysed by phosphopantothenoylcysteine decarboxylase / phosphopantothenate---cysteine ligase: dfp (ML0543).
3) (R)-4'-Phosphopantothenoyl-L-cysteine => Pantetheine 4'-phosphate. (R)-4'-Phosphopantothenoyl-L-cysteine <=> Pantetheine 4'-phosphate + CO2 (R03269, EC 4.1.1.36). Catalysed by phosphopantothenoylcysteine decarboxylase / phosphopantothenate---cysteine ligase: dfp.
4) Pantetheine 4'-phosphate => Dephospho-CoA. ATP + Pantetheine 4'-phosphate <=> Diphosphate + Dephospho-CoA (R03035, EC 2.7.7.3). Catalysed by pantetheine-phosphate adenylyltransferase: coaD (ML1663).
5) Dephospho-CoA => CoA. ATP + Dephospho-CoA <=> ADP + CoA (R00130, EC 2.7.1.24). Catalysed by dephospho-CoA kinase: ML1383.

Reaction sequence 5
1) Pimeloyl-[acyl-carrier protein] => 8-Amino-7-oxononanoate. Pimeloyl-[acyl-carrier protein] + L-Alanine <=> 8-Amino-7-oxononanoate + Acyl-carrier protein + CO2 (R10124, EC 2.3.1.47). Catalysed by 8-amino-7-oxononanoate synthase: bioF (ML1217).
2) New starting compound: Pimeloyl-CoA => 8-Amino-7-oxononanoate. Pimeloyl-CoA + L-Alanine <=> 8-Amino-7-oxononanoate + CoA + CO2 (R03210, EC 2.3.1.47). Catalysed by 8-amino-7-oxononanoate synthase: bioF.
3) 8-Amino-7-oxononanoate => 7,8-Diaminononanoate. S-Adenosyl-L-methionine + 8-Amino-7-oxononanoate <=> S-Adenosyl-4-methylthio-2-oxobutanoate + 7,8-Diaminononanoate (R03231, EC 2.6.1.62). Catalysed by adenosylmethionine---8-amino-7-oxononanoate aminotransferase: bioA (ML1216).
4) 7,8-Diaminononanoate => Dethiobiotin. ATP + 7,8-Diaminononanoate + CO2 <=> ADP + Orthophosphate + Dethiobiotin (R03182, EC 6.3.3.3). Catalysed by dethiobiotin synthetase: bioD (ML1218).
5) Dethiobiotin => Biotin. Dethiobiotin + Sulfur donor + 2 S-Adenosyl-L-methionine + 2 e- + 2 H+ <=> Biotin + 2 L-Methionine + 2 5'-Deoxyadenosine (R01078, EC 2.8.1.6). Catalysed by biotin synthase: bioB (ML1220).

Reaction sequence 6
1) IMP => N6-(1,2-Dicarboxyethyl)-AMP. GTP + IMP + L-Aspartate <=> GDP + Orthophosphate + N6-(1,2-Dicarboxyethyl)-AMP (R01135, EC 6.3.4.4). Catalysed by adenylosuccinate synthase: purA (ML0280).
2) N6-(1,2-Dicarboxyethyl)-AMP => AMP. N6-(1,2-Dicarboxyethyl)-AMP <=> Fumarate + AMP (R01083, EC 4.3.2.2). Catalysed by adenylosuccinate lyase: purB (ML2230).
3) AMP => ADP. ATP + AMP <=> 2 ADP (R00127, EC 2.7.4.3). Catalysed by adenylate kinase: adk (ML1832).
4) ADP => ATP. ATP + NDP <=> ADP + Nucleoside triphosphate (R00331, EC 2.7.4.6). Catalysed by nucleoside-diphosphate kinase: ndk.

Reaction sequence 7
1) Octanoyl-[acp] => [Lipoyl-carrier protein E2]-N6-octanoyl-L-lysine. Octanoyl-[acp] + Lipoyl-carrier protein E2 <=> [Lipoyl-carrier protein E2]-N6-octanoyl-L-lysine + Acyl-carrier protein (R12427, EC 2.3.1.181). Catalysed by lipoyl(octanoyl) transferase: lipB (ML0859).
2) [Lipoyl-carrier protein E2]-N6-octanoyl-L-lysine => Enzyme N6-(dihydrolipoyl)lysine. [Lipoyl-carrier protein E2]-N6-octanoyl-L-lysine + [Fe-S] cluster scaffold protein carrying a [4Fe-4S]2+ cluster + 2 S-Adenosyl-L-methionine + 2 Reduced [2Fe-2S] ferredoxin + 8 H+ <=> Enzyme N6-(dihydrolipoyl)lysine + [Fe-S] cluster scaffold protein + 2 Hydrogen sulfide + 4 Fe2+ + 2 L-Methionine + 2 5'-Deoxyadenosine + 2 Oxidized [2Fe-2S] ferredoxin (R12423, EC 2.8.1.8). Catalysed by lipoyl synthase: lipA (ML0858).
3) From the substrate of step 1: Octanoyl-[acp] => [Glycine cleavage system H]-N6-octanoyl-L-lysine. Octanoyl-[acp] + Glycine cleavage system H <=> [Glycine cleavage system H]-N6-octanoyl-L-lysine + Acyl-carrier protein (R12428, EC 2.3.1.181). Catalysed by lipoyl(octanoyl) transferase: lipB.
4) [Glycine cleavage system H]-N6-octanoyl-L-lysine => Dihydrolipoylprotein. [Glycine cleavage system H]-N6-octanoyl-L-lysine + [Fe-S] cluster scaffold protein carrying a [4Fe-4S]2+ cluster + 2 S-Adenosyl-L-methionine + 2 Reduced [2Fe-2S] ferredoxin + 8 H+ <=> Dihydrolipoylprotein + [Fe-S] cluster scaffold protein + 2 Hydrogen sulfide + 4 Fe2+ + 2 L-Methionine + 2 5'-Deoxyadenosine + 2 Oxidized [2Fe-2S] ferredoxin (R12424, EC 2.8.1.8). Catalysed by lipoyl synthase: lipA.

Reaction sequence 8 (genes listed for only part of it)
1) L-Glutamate => L-Glutamyl-tRNA(Glu). tRNA(Glu) + L-Glutamate + ATP <=> L-Glutamyl-tRNA(Glu) + Diphosphate + AMP (R05578, EC 6.1.1.17). Catalysed by glutamyl-tRNA synthetase: gltS (ML1688).
2) L-Glutamyl-tRNA(Glu) => (S)-4-Amino-5-oxopentanoate. Reaction R04109 (hemA), as in step 1 of reaction sequence 1.
3) (S)-4-Amino-5-oxopentanoate => 5-Aminolevulinate. Reaction R02272 (hemL), as in step 2 of reaction sequence 1.
4) 5-Aminolevulinate => Porphobilinogen. Reaction R00036 (hemB), as in step 3 of reaction sequence 1.
5) Porphobilinogen => Hydroxymethylbilane. Reaction R00084 (hemC), as in step 4 of reaction sequence 1.
6) Hydroxymethylbilane => Uroporphyrinogen III. Reaction R03165 (hemD), as in step 5 of reaction sequence 1.
7) Uroporphyrinogen III => Coproporphyrinogen III. Reaction R03197 (hemE), as in step 6 of reaction sequence 1.
8) Coproporphyrinogen III => Protoporphyrinogen IX. Reaction R03220 or R06895.
9) Protoporphyrinogen IX => Protoporphyrin. Protoporphyrinogen IX + 3 Oxygen <=> Protoporphyrin + 3 Hydrogen peroxide (R03222, EC 1.3.3.4). Catalysed by protoporphyrinogen/coproporphyrinogen III oxidase: hemY.
10) Protoporphyrin => Heme. Protoporphyrin + Fe2+ <=> Heme + 2 H+ (R00310, EC 4.98.1.1). Catalysed by protoporphyrin/coproporphyrin ferrochelatase: hemZ.

Reaction sequence 9 (genes listed for only part of it)
1) GTP => 2,5-Diamino-6-(5-phospho-D-ribosylamino)pyrimidin-4(3H)-one. GTP + 4 H2O <=> Formate + 2,5-Diamino-6-(5-phospho-D-ribosylamino)pyrimidin-4(3H)-one + 2 Orthophosphate (R00425, EC 3.5.4.25). Catalysed by 3,4-dihydroxy 2-butanone 4-phosphate synthase / GTP cyclohydrolase II: ribA (ML0559).
2) 2,5-Diamino-6-(5-phospho-D-ribosylamino)pyrimidin-4(3H)-one => 5-Amino-6-(5'-phosphoribosylamino)uracil. 2,5-Diamino-6-(5-phospho-D-ribosylamino)pyrimidin-4(3H)-one + H2O <=> 5-Amino-6-(5'-phosphoribosylamino)uracil + Ammonia (R03459, EC 3.5.4.26). Catalysed by diaminohydroxyphosphoribosylaminopyrimidine deaminase / 5-amino-6-(5-phosphoribosylamino)uracil reductase: ribG (ML0555).
3) 5-Amino-6-(5'-phosphoribosylamino)uracil => 5-Amino-6-(5'-phospho-D-ribitylamino)uracil. 5-Amino-6-(5'-phospho-D-ribitylamino)uracil + NADP+ <=> 5-Amino-6-(5'-phosphoribosylamino)uracil + NADPH + H+ (R03458, EC 1.1.1.193). Catalysed by diaminohydroxyphosphoribosylaminopyrimidine deaminase / 5-amino-6-(5-phosphoribosylamino)uracil reductase: ribG.
4) 5-Amino-6-(5'-phospho-D-ribitylamino)uracil => 5-Amino-6-(1-D-ribitylamino)uracil. Reaction R07280.
5) New starting compound: D-Ribulose 5-phosphate => L-3,4-Dihydroxybutan-2-one 4-phosphate. D-Ribulose 5-phosphate <=> L-3,4-Dihydroxybutan-2-one 4-phosphate + Formate (R07281, EC 4.1.99.12). Catalysed by 3,4-dihydroxy 2-butanone 4-phosphate synthase / GTP cyclohydrolase II: ribA.
6) 5-Amino-6-(1-D-ribitylamino)uracil + L-3,4-Dihydroxybutan-2-one 4-phosphate => 6,7-Dimethyl-8-(D-ribityl)lumazine. 5-Amino-6-(1-D-ribitylamino)uracil + L-3,4-Dihydroxybutan-2-one 4-phosphate <=> 6,7-Dimethyl-8-(D-ribityl)lumazine + 2 H2O + Orthophosphate (R04457, EC 2.5.1.78). Catalysed by 6,7-dimethyl-8-ribityllumazine synthase: ribH (ML0560).
7) 6,7-Dimethyl-8-(D-ribityl)lumazine => Riboflavin. 2 6,7-Dimethyl-8-(D-ribityl)lumazine <=> Riboflavin + 5-Amino-6-(1-D-ribitylamino)uracil (R00066, EC 2.5.1.9). Catalysed by riboflavin synthase: ribC (ML0558).
8) Riboflavin => FMN. ATP + Riboflavin <=> ADP + FMN (R00549, EC 2.7.1.26). Catalysed by riboflavin kinase / FMN adenylyltransferase: ribF (ML0852).
9) FMN => FAD. ATP + FMN <=> Diphosphate + FAD (R00161, EC 2.7.7.2). Catalysed by riboflavin kinase / FMN adenylyltransferase: ribF.

Reaction sequence 10 (genes listed for only part of it)
1) GTP => 2,5-Diamino-6-(5-phospho-D-ribosylamino)pyrimidin-4(3H)-one. Reaction R00425 (ribA), as in step 1 of reaction sequence 9.
2) 2,5-Diamino-6-(5-phospho-D-ribosylamino)pyrimidin-4(3H)-one => Dihydroneopterin phosphate. Reaction R11072.
3) Dihydroneopterin phosphate => 7,8-Dihydroneopterin. Reaction R04621.
4) 7,8-Dihydroneopterin => 6-(Hydroxymethyl)-7,8-dihydropterin. 7,8-Dihydroneopterin <=> Glycolaldehyde + 6-(Hydroxymethyl)-7,8-dihydropterin (R03504, EC 4.1.2.25). Catalysed by 7,8-dihydroneopterin aldolase/epimerase/oxygenase: folB (ML0225).
5) 6-(Hydroxymethyl)-7,8-dihydropterin => 6-Hydroxymethyl-7,8-dihydropterin diphosphate. ATP + 6-(Hydroxymethyl)-7,8-dihydropterin <=> AMP + 6-Hydroxymethyl-7,8-dihydropterin diphosphate (R03503, EC 2.7.6.3). Catalysed by 2-amino-4-hydroxy-6-hydroxymethyldihydropteridine diphosphokinase: folK (ML0226).
6) From the product of step 4: 6-(Hydroxymethyl)-7,8-dihydropterin => Dihydropteroate. 6-(Hydroxymethyl)-7,8-dihydropterin + 4-Aminobenzoate <=> Dihydropteroate + H2O (R03066, EC 2.5.1.15). Catalysed by dihydropteroate synthase: folP (ML0224), folP2 (ML1063).
7) From the product of step 5: 6-Hydroxymethyl-7,8-dihydropterin diphosphate => Dihydropteroate. 6-Hydroxymethyl-7,8-dihydropterin diphosphate + 4-Aminobenzoate <=> Diphosphate + Dihydropteroate (R03067, EC 2.5.1.15). Catalysed by dihydropteroate synthase: folP, folP2.
8) Dihydropteroate => Dihydrofolate. ATP + Dihydropteroate + L-Glutamate <=> ADP + Orthophosphate + Dihydrofolate (R02237, EC 6.3.2.12, 6.3.2.17). Catalysed by dihydrofolate synthase / folylpolyglutamate synthase: folC (ML1471).
9) Dihydrofolate <=> Tetrahydrofolate. Tetrahydrofolate + NAD+ <=> Dihydrofolate + NADH + H+ (R00936, EC 1.5.1.3). Catalysed by dihydrofolate reductase: folA (ML1518). Alternatively: Tetrahydrofolate + NADP+ <=> Dihydrofolate + NADPH + H+ (R00939, EC 1.5.1.3). Catalysed by dihydrofolate reductase: folA.

Reaction sequence 11
1) L-Glutamine => Carbamoyl phosphate. 2 ATP + L-Glutamine + HCO3- + H2O <=> 2 ADP + Orthophosphate + L-Glutamate + Carbamoyl phosphate (R00575, EC 6.3.5.5). Catalysed by carbamoyl-phosphate synthase large subunit: carB (ML0536); carbamoyl-phosphate synthase small subunit: carA (ML0535).
2) Carbamoyl phosphate => N-Carbamoyl-L-aspartate. Carbamoyl phosphate + L-Aspartate <=> Orthophosphate + N-Carbamoyl-L-aspartate (R01397, EC 2.1.3.2). Catalysed by aspartate carbamoyltransferase catalytic subunit: pyrB (ML0532).
3) N-Carbamoyl-L-aspartate => (S)-Dihydroorotate. (S)-Dihydroorotate + H2O <=> N-Carbamoyl-L-aspartate (R01993, EC 3.5.2.3). Catalysed by dihydroorotase: pyrC (ML0533).
4) (S)-Dihydroorotate => Orotate. (S)-Dihydroorotate + Quinone <=> Orotate + Hydroquinone (R01868, EC 1.3.5.2). Catalysed by dihydroorotate dehydrogenase: pyrD (ML1293).
5) Orotate + 5-Phospho-alpha-D-ribose 1-diphosphate => Orotidine 5'-phosphate. Orotidine 5'-phosphate + Diphosphate <=> Orotate + 5-Phospho-alpha-D-ribose 1-diphosphate (R01870, EC 2.4.2.10). Catalysed by orotate phosphoribosyltransferase: ML2487.
6) Orotidine 5'-phosphate => UMP. Orotidine 5'-phosphate <=> UMP + CO2 (R00965, EC 4.1.1.23). Catalysed by orotidine-5'-phosphate decarboxylase: pyrF (ML0537).

Reaction sequence 12 (genes listed for only part of it)
1) Chorismate <=> Isochorismate. Reaction R01717.
2) Isochorismate => 2-Succinyl-5-enolpyruvyl-6-hydroxy-3-cyclohexene-1-carboxylate. Isochorismate + 2-Oxoglutarate <=> 2-Succinyl-5-enolpyruvyl-6-hydroxy-3-cyclohexene-1-carboxylate + CO2 (R08165, EC 2.2.1.9). Catalysed by 2-succinyl-5-enolpyruvyl-6-hydroxy-3-cyclohexene-1-carboxylate synthase: menD (ML2270).
3) 2-Succinyl-5-enolpyruvyl-6-hydroxy-3-cyclohexene-1-carboxylate => (1R,6R)-6-Hydroxy-2-succinylcyclohexa-2,4-diene-1-carboxylate. Reaction R08166.
4) (1R,6R)-6-Hydroxy-2-succinylcyclohexa-2,4-diene-1-carboxylate => 2-Succinylbenzoate. 2-Succinylbenzoate + H2O <=> (1R,6R)-6-Hydroxy-2-succinylcyclohexa-2,4-diene-1-carboxylate (R04031, EC 4.2.1.113). Catalysed by o-succinylbenzoate synthase: ML2268.
5) 2-Succinylbenzoate => 2-Succinylbenzoyl-CoA. ATP + 2-Succinylbenzoate + CoA <=> AMP + Diphosphate + 2-Succinylbenzoyl-CoA (R04030, EC 6.2.1.26). Catalysed by o-succinylbenzoate---CoA ligase: menE (ML2257).
6) 2-Succinylbenzoyl-CoA => 1,4-Dihydroxy-2-naphthoyl-CoA. 2-Succinylbenzoyl-CoA <=> 1,4-Dihydroxy-2-naphthoyl-CoA + H2O (R07263, EC 4.1.3.36). Catalysed by naphthoate synthase: menB (ML2263).
7) 1,4-Dihydroxy-2-naphthoyl-CoA => 1,4-Dihydroxy-2-naphthoate. Reaction R07262.
8) 1,4-Dihydroxy-2-naphthoate + all-trans-Polyprenyl diphosphate => Demethylmenaquinol. all-trans-Polyprenyl diphosphate + 1,4-Dihydroxy-2-naphthoate <=> Demethylmenaquinol + Diphosphate + CO2 (R10757, EC 2.5.1.74). Catalysed by 1,4-dihydroxy-2-naphthoate polyprenyltransferase: ML2406.
9) Demethylmenaquinol => Menaquinol. Demethylmenaquinol + S-Adenosyl-L-methionine <=> Menaquinol + S-Adenosyl-L-homocysteine (R09736, EC 2.1.1.163). Catalysed by demethylmenaquinone methyltransferase / 2-methoxy-6-polyprenyl-1,4-benzoquinol methylase: ubiE (ML2273).

Reaction sequence 13 (genes listed for only part of it)
1) Sulfur-carrier protein => Adenylyl-[sulfur-carrier protein]. Reaction R07459.
2) Adenylyl-[sulfur-carrier protein] => Thiocarboxy-[sulfur-carrier protein]. Reaction R07461.
3) New starting compound: Glycine => Iminoglycine. Glycine + Oxygen <=> Iminoglycine + Hydrogen peroxide (R07463, EC 1.4.3.19). Catalysed by glycine oxidase: ML0299.
4) 1-Deoxy-D-xylulose 5-phosphate + Iminoglycine + Thiocarboxy-[sulfur-carrier protein] => 2-[(2R,5Z)-2-Carboxy-4-methylthiazol-5(2H)-ylidene]ethyl phosphate. 1-Deoxy-D-xylulose 5-phosphate + Iminoglycine + Thiocarboxy-[sulfur-carrier protein] <=> 2-[(2R,5Z)-2-Carboxy-4-methylthiazol-5(2H)-ylidene]ethyl phosphate + Sulfur-carrier protein + 2 H2O (R10247, EC 2.8.1.10). Catalysed by thiazole synthase: thiG (ML0297).
5) 2-[(2R,5Z)-2-Carboxy-4-methylthiazol-5(2H)-ylidene]ethyl phosphate => 2-(2-Carboxy-4-methylthiazol-5-yl)ethyl phosphate. Reaction R09977.
6) New starting compound: Aminoimidazole ribotide => 4-Amino-2-methyl-5-(phosphooxymethyl)pyrimidine. Aminoimidazole ribotide + S-Adenosyl-L-methionine <=> 4-Amino-2-methyl-5-(phosphooxymethyl)pyrimidine + 5'-Deoxyadenosine + L-Methionine + Formate + CO (R03472, EC 4.1.99.17). Catalysed by phosphomethylpyrimidine synthase: thiC (ML0294).
7) 4-Amino-2-methyl-5-(phosphooxymethyl)pyrimidine => 4-Amino-5-hydroxymethyl-2-methylpyrimidine diphosphate. ATP + 4-Amino-2-methyl-5-(phosphooxymethyl)pyrimidine <=> ADP + 4-Amino-5-hydroxymethyl-2-methylpyrimidine diphosphate (R04509, EC 2.7.4.7). Catalysed by hydroxymethylpyrimidine/phosphomethylpyrimidine kinase: thiD (ML0295).
8) 4-Amino-5-hydroxymethyl-2-methylpyrimidine diphosphate + 2-(2-Carboxy-4-methylthiazol-5-yl)ethyl phosphate => Thiamin monophosphate. 4-Amino-5-hydroxymethyl-2-methylpyrimidine diphosphate + 2-(2-Carboxy-4-methylthiazol-5-yl)ethyl phosphate <=> Thiamin monophosphate + Diphosphate + CO2 (R10712, EC 2.5.1.3). Catalysed by thiamine-phosphate pyrophosphorylase: thiE (ML0300).
9) Thiamin monophosphate => Thiamin diphosphate. ATP + Thiamin monophosphate <=> ADP + Thiamin diphosphate (R00617, EC 2.7.4.16). Catalysed by thiamine-monophosphate kinase: thiL (ML1676).

Reaction sequence 14 (genes listed for only part of it)
1) L-Valine <=> 3-Methyl-2-oxobutanoic acid. L-Valine + 2-Oxoglutarate <=> 3-Methyl-2-oxobutanoic acid + L-Glutamate (R01214, EC 2.6.1.42). Catalysed by branched-chain amino acid aminotransferase: ilvE (ML0866).
2) 3-Methyl-2-oxobutanoic acid => 2-Dehydropantoate. 5,10-Methylenetetrahydrofolate + 3-Methyl-2-oxobutanoic acid + H2O <=> Tetrahydrofolate + 2-Dehydropantoate (R01226, EC 2.1.2.11). Catalysed by 3-methyl-2-oxobutanoate hydroxymethyltransferase: panB (ML1635).
3) 2-Dehydropantoate => (R)-Pantoate. Reaction R02472.
4) New starting compound: L-Aspartate => beta-Alanine. L-Aspartate <=> beta-Alanine + CO2 (R00489, EC 4.1.1.11). Catalysed by aspartate 1-decarboxylase: panD (ML0231).
5) (R)-Pantoate + beta-Alanine => Pantothenate. ATP + (R)-Pantoate + beta-Alanine <=> AMP + Diphosphate + Pantothenate (R02473, EC 6.3.2.1). Catalysed by pantoate--beta-alanine ligase: panC (ML0230).

Reaction sequence 15 (genes listed for only part of it)
1) Tetrahydrofolate => 5,10-Methylenetetrahydrofolate. 5,10-Methylenetetrahydrofolate + Glycine + H2O <=> Tetrahydrofolate + L-Serine (R00945, EC 2.1.2.1). Catalysed by glycine hydroxymethyltransferase: glyA (ML1953).
2) 5,10-Methylenetetrahydrofolate <=> 5,10-Methenyltetrahydrofolate. 5,10-Methylenetetrahydrofolate + NADP+ <=> 5,10-Methenyltetrahydrofolate + NADPH (R01220, EC 1.5.1.5). Catalysed by methylenetetrahydrofolate dehydrogenase (NADP+) / methenyltetrahydrofolate cyclohydrolase: folD (ML0674).
3) 5,10-Methenyltetrahydrofolate <=> 10-Formyltetrahydrofolate. 5,10-Methenyltetrahydrofolate + H2O <=> 10-Formyltetrahydrofolate + H+ (R01655, EC 3.5.4.9). Catalysed by methylenetetrahydrofolate dehydrogenase (NADP+) / methenyltetrahydrofolate cyclohydrolase: folD.
4) 10-Formyltetrahydrofolate => Tetrahydrofolate. Reaction R00943.

Further reactions
- Uroporphyrinogen III => Precorrin 2. 2 S-Adenosyl-L-methionine + Uroporphyrinogen III <=> 2 S-Adenosyl-L-homocysteine + Precorrin 2 (R03194, EC 2.1.1.107). Catalysed by uroporphyrinogen III methyltransferase / synthase: hemD.
- 3-Ketoglutaryl-[acp] methyl ester => 3-Hydroxyglutaryl-[acp] methyl ester. 3-Ketoglutaryl-[acp] methyl ester + NADPH + H+ <=> 3-Hydroxyglutaryl-[acp] methyl ester + NADP+ (R10116, EC 1.1.1.100). Catalysed by 3-oxoacyl-[acyl-carrier protein] reductase: fabG4 (ML2565).
- 3-Ketopimeloyl-[acp] methyl ester => 3-Hydroxypimeloyl-[acp] methyl ester. 3-Ketopimeloyl-[acp] methyl ester + NADPH + H+ <=> 3-Hydroxypimeloyl-[acp] methyl ester + NADP+ (R10120, EC 1.1.1.100). Catalysed by 3-oxoacyl-[acyl-carrier protein] reductase: fabG4.
- Chorismate <=> 4-Hydroxybenzoate. 4-Hydroxybenzoate + Pyruvate <=> Chorismate (R01302, EC 4.1.3.40). Catalysed by chorismate lyase: ML0133.
- 2-Methoxy-6-all-trans-polyprenyl-1,4-benzoquinol => 5-Methoxy-2-methyl-3-(all-trans-polyprenyl)benzene-1,4-diol. S-Adenosyl-L-methionine + 2-Methoxy-6-all-trans-polyprenyl-1,4-benzoquinol <=> S-Adenosyl-L-homocysteine + 5-Methoxy-2-methyl-3-(all-trans-polyprenyl)benzene-1,4-diol (R09737, EC 2.1.1.201). Catalysed by demethylmenaquinone methyltransferase / 2-methoxy-6-polyprenyl-1,4-benzoquinol methylase: ubiE.
- Cob(II)yrinate a,c diamide => Adenosyl cobyrinate a,c diamide. 2 ATP + 2 Cob(II)yrinate a,c diamide + [Reduced NADPH---hemoprotein reductase] <=> 2 Triphosphate + 2 Adenosyl cobyrinate a,c diamide + [Oxidized NADPH---hemoprotein reductase] (R12184, EC 2.5.1.17). Catalysed by cob(I)alamin adenosyltransferase: ML1149.
- Dimethylbenzimidazole => N1-(5-Phospho-alpha-D-ribosyl)-5,6-dimethylbenzimidazole. Nicotinate D-ribonucleotide + Dimethylbenzimidazole <=> Nicotinate + N1-(5-Phospho-alpha-D-ribosyl)-5,6-dimethylbenzimidazole + H+ (R04148, EC 2.4.2.21). Catalysed by nicotinate-nucleotide--dimethylbenzimidazole phosphoribosyltransferase: cobT (ML0868).
- N1-(5-Phospho-alpha-D-ribosyl)-5,6-dimethylbenzimidazole => alpha-Ribazole. N1-(5-Phospho-alpha-D-ribosyl)-5,6-dimethylbenzimidazole + H2O <=> alpha-Ribazole + Orthophosphate (R04594, EC 3.1.3.73). Catalysed by ribonuclease H / adenosylcobalamin/alpha-ribazole phosphatase: ML1637.
- D-Fructose 6-phosphate => D-Mannose 6-phosphate. D-Mannose 6-phosphate <=> D-Fructose 6-phosphate (R00772, EC 5.3.1.8). Catalysed by mannose-6-phosphate isomerase: manA (ML0765).
- D-Mannose 1-phosphate => GDP-mannose. GTP + D-Mannose 1-phosphate <=> Diphosphate + GDP-mannose (R00885, EC 2.7.7.13). Catalysed by mannose-1-phosphate guanylyltransferase: rmlA2 (ML0753).
- D-Glucose 1-phosphate => UDP-glucose. UTP + D-Glucose 1-phosphate <=> Diphosphate + UDP-glucose (R00289, EC 2.7.7.9). Catalysed by UTP--glucose-1-phosphate uridylyltransferase: galU (ML0182).
- 2-Oxo-3-hydroxy-4-phosphobutanoate <=> O-Phospho-4-hydroxy-L-threonine. O-Phospho-4-hydroxy-L-threonine + 2-Oxoglutarate <=> 2-Oxo-3-hydroxy-4-phosphobutanoate + L-Glutamate (R05085, EC 2.6.1.52). Catalysed by phosphoserine aminotransferase: serC (ML2136).
- Pyridoxine phosphate => Pyridoxal phosphate. Pyridoxine phosphate + Oxygen <=> Hydrogen peroxide + Pyridoxal phosphate (R00278, EC 1.4.3.5). Catalysed by pyridoxamine 5'-phosphate oxidase: pdxH (ML2131).
- (2S)-2-Phospholactate => (2S)-Lactyl-2-diphospho-5'-guanosine. (2S)-2-Phospholactate + GTP <=> (2S)-Lactyl-2-diphospho-5'-guanosine + Diphosphate (R09397, EC 2.7.7.68). Catalysed by 2-phospho-L-lactate/phosphoenolpyruvate guanylyltransferase: ML1680.
- (2S)-Lactyl-2-diphospho-5'-guanosine + 7,8-Didemethyl-8-hydroxy-5-deazariboflavin => Coenzyme F420-0. 7,8-Didemethyl-8-hydroxy-5-deazariboflavin + (2S)-Lactyl-2-diphospho-5'-guanosine <=> Coenzyme F420-0 + GMP (R09398, EC 2.7.8.28). Catalysed by LPPG:FO 2-phospho-L-lactate transferase: ML0759.
- Adenylated molybdopterin => Molybdoenzyme molybdenum cofactor. Adenylated molybdopterin + Molybdate <=> Molybdoenzyme molybdenum cofactor + AMP + H2O (R09735, EC 2.10.1.1). Catalysed by molybdopterin molybdotransferase: moeA (ML0183).
- 3-Aminopropanal => beta-Alanine. 3-Aminopropanal + NAD+ + H2O <=> beta-Alanine + NADH + H+ (R00904, EC 1.2.1.3). Catalysed by aldehyde dehydrogenase (NAD+): ML2639.
- 8-Amino-7-(carboxyamino)nonanoate => Dethiobiotin. 8-Amino-7-(carboxyamino)nonanoate + ATP <=> Dethiobiotin + ADP + Orthophosphate (R12934, EC 6.3.3.3). Catalysed by dethiobiotin synthetase: bioD.
- D-Ribose 5-phosphate + D-Glyceraldehyde 3-phosphate + L-Glutamine => Pyridoxal phosphate. D-Ribose 5-phosphate + D-Glyceraldehyde 3-phosphate + L-Glutamine <=> Pyridoxal phosphate + L-Glutamate + 3 H2O + Orthophosphate (R10089, EC 4.3.3.6). Catalysed by pyridoxal 5'-phosphate synthase pdxS subunit: ML0450; pyridoxal 5'-phosphate synthase pdxT subunit: ML0474.
- Chorismate => 4-Amino-4-deoxychorismate. Chorismate + L-Glutamine <=> 4-Amino-4-deoxychorismate + L-Glutamate (R01716, EC 2.6.1.85). Catalysed by para-aminobenzoate synthetase component II: pabA (ML0015); para-aminobenzoate synthetase component I: pabB (ML0236).
- Heme => Heme O. Heme + H2O + trans,trans-Farnesyl diphosphate <=> Heme O + Diphosphate (R07411, EC 2.5.1.141). Catalysed by heme o synthase: ctaB (ML0584).
- Heme O => Heme A. Heme O + H2O + 2 Acceptor <=> Heme A + 2 Reduced acceptor (R07412, EC 1.17.99.9). Catalysed by heme a synthase: ML0587.
- GTP => 7,8-Dihydroneopterin 3'-triphosphate. GTP + H2O <=> 7,8-Dihydroneopterin 3'-triphosphate + Formate (R00424, EC 3.5.4.16). Catalysed by GTP cyclohydrolase IA: folE (ML0223).
- 4-Methyl-5-(2-phosphooxyethyl)thiazole + 4-Amino-5-hydroxymethyl-2-methylpyrimidine diphosphate => Thiamin monophosphate. 4-Amino-5-hydroxymethyl-2-methylpyrimidine diphosphate + 4-Methyl-5-(2-phosphooxyethyl)thiazole <=> Diphosphate + Thiamin monophosphate (R03223, EC 2.5.1.3). Catalysed by thiamine-phosphate pyrophosphorylase: thiE.
- NAD+ => NADP+. ATP + NAD+ <=> ADP + NADP+ (R00104, EC 2.7.1.23). Catalysed by NAD+ kinase: ML1359.
- Dihydrofolate <=> Folate. Dihydrofolate + NAD+ <=> Folate + NADH + H+ (R02235, EC 1.5.1.3). Catalysed by dihydrofolate reductase: folA.
- Folate => Tetrahydrofolate. Tetrahydrofolate + 2 NAD+ <=> Folate + 2 NADH + 2 H+ (R00937, EC 1.5.1.3). Catalysed by dihydrofolate reductase: folA.
- Tetrahydrofolate <=> THF-L-glutamate. ATP + Tetrahydrofolate + L-Glutamate <=> ADP + Orthophosphate + THF-L-glutamate (R00942, EC 6.3.2.17). Catalysed by dihydrofolate synthase / folylpolyglutamate synthase: folC.
- Folate => Tetrahydrofolate. Tetrahydrofolate + 2 NADP+ <=> Folate + 2 NADPH + 2 H+ (R00940, EC 1.5.1.3). Catalysed by dihydrofolate reductase: folA.
- Dihydrofolate <=> Folate. Dihydrofolate + NADP+ <=> Folate + NADPH + H+ (R02236, EC 1.5.1.3). Catalysed by dihydrofolate reductase: folA.
- 4-Amino-5-hydroxymethyl-2-methylpyrimidine => 4-Amino-2-methyl-5-(phosphooxymethyl)pyrimidine. ATP + 4-Amino-5-hydroxymethyl-2-methylpyrimidine <=> ADP + 4-Amino-2-methyl-5-(phosphooxymethyl)pyrimidine (R03471, EC 2.7.1.49). Catalysed by hydroxymethylpyrimidine/phosphomethylpyrimidine kinase: thiD.
- Enzyme N6-(dihydrolipoyl)lysine <=> Enzyme N6-(lipoyl)lysine. Enzyme N6-(dihydrolipoyl)lysine + NAD+ <=> Enzyme N6-(lipoyl)lysine + NADH + H+ (R07618, EC 1.8.1.4). Catalysed by dihydrolipoyl dehydrogenase: lpd (ML2387).
- L-Methionine => S-Adenosyl-L-methionine. Orthophosphate + Diphosphate + S-Adenosyl-L-methionine <=> ATP + L-Methionine + H2O (R00177, EC 2.5.1.6). Catalysed by S-adenosylmethionine synthetase: metK (ML0544).
- Cob(I)alamin => Cobamide coenzyme. ATP + Cob(I)alamin <=> Triphosphate + Cobamide coenzyme (R01492, EC 2.5.1.17). Catalysed by cob(I)alamin adenosyltransferase: ML1149.
- L-Cysteine => [Enzyme]-S-sulfanylcysteine. [Enzyme]-cysteine + L-Cysteine <=> [Enzyme]-S-sulfanylcysteine + L-Alanine (R07460, EC 2.8.1.7). Catalysed by cysteine desulfurase: ML1708.
- 7,8-Dihydrobiopterin => Tetrahydrobiopterin. Tetrahydrobiopterin + NADP+ <=> 7,8-Dihydrobiopterin + NADPH + H+ (R11765, EC 1.5.1.3). Catalysed by dihydrofolate reductase: folA.
- THF-polyglutamate <=> THF-polyglutamate. ATP + THF-polyglutamate(n) + L-Glutamate <=> ADP + Orthophosphate + THF-polyglutamate(n+1) (R04241, EC 6.3.2.17). Catalysed by dihydrofolate synthase / folylpolyglutamate synthase: folC.

The pathway described above: Biosynthesis of cofactors - Mycobacterium leprae TN
KEGG pathway mle01240
Class: Pathway map

Modules complete in this genome
- Adenine ribonucleotide biosynthesis, IMP => ADP,ATP (M00049)
- Pyrimidine ribonucleotide biosynthesis, UMP => UDP/UTP,CDP/CTP (M00052)
- NAD biosynthesis, aspartate => quinolinate => NAD (M00115)
- Coenzyme A biosynthesis, pantothenate => CoA (M00120)
- Biotin biosynthesis, pimeloyl-ACP/CoA => biotin (M00123)
- Lipoic acid biosynthesis, plants and bacteria, octanoyl-ACP => dihydrolipoyl-E2/H (M00881)
- Heme biosynthesis, bacteria, glutamyl-tRNA => coproporphyrin III => heme (M00926)
- Pyridoxal phosphate biosynthesis, R5P + glyceraldehyde-3P + glutamine => pyridoxal-P (M00916)
